S-methyl-5-thio-alpha-D-ribose 1-phosphate degradation I in an organism that the file does not name
Subsystem of Halo_GEM_v1 (Halo-GEM), a genome-scale metabolic model of an organism that the file does not name. It holds 4 reactions and 3 genes.

1. 2,3-diketo-5-methylthio-1-phosphopentane enolase;2,3-diketo-5-methylthiopentyl-1-phosphate enolase (R82-RXN), EC 5.3.2.5
   5-(methylsulfanyl)-2,3-dioxopentyl 1-phosphate => 2-hydroxy-5-(methylsulfanyl)-3-oxopent-1-enyl 1-phosphate + H+  (cytosol)
   Genes: TD01GL003304

2. 2-hydroxy-3-keto-5-methylthio-phosphopentene phosphatase;2-hydroxy-3-keto-5-methylthiopentenyl-1- phosphate phosphatase (R83-RXN), EC 3.1.3.87
   2-hydroxy-5-(methylsulfanyl)-3-oxopent-1-enyl 1-phosphate + H2O => 1,2-dihydroxy-5-(methylsulfanyl)pent-1-en-3-one + phosphate  (cytosol)
   Genes: TD01GL003304

3. acireductone dioxygenase [iron(II)-requiring];1,2-dihydroxy-5-(methylthio)pent-1-en-3-one:oxygen oxidoreductase (formate-forming) (R147-RXN), EC 1.13.11.54
   1,2-dihydroxy-5-(methylsulfanyl)pent-1-en-3-one + oxygen => 4-(methylsulfanyl)-2-oxobutanoate + formate + H+  (cytosol)
   Genes: TD01GL003305

4. 2-oxo-4-methylthiobutanoate-glutamine aminotransferase;2-oxo-4-methylthiobutanoate aminotransferase (RXN-15650)
   4-(methylsulfanyl)-2-oxobutanoate + L-glutamine <=> 2-oxoglutaramate + L-methionine  (cytosol)
   Genes: TD01GL001625